Lysine biosynthesis in Clostridium botulinum (strain Kyoto / Type A2)
Subsystem of Path2Models BMID000000141819, a genome-scale metabolic model of Clostridium botulinum (strain Kyoto / Type A2). It holds 17 reactions and 30 genes.
The model assigns no subsystems; reactions are grouped by the KEGG pathway of their KEGG reaction, so a group may be only a fragment of its pathway. Arrows are two-way because the pipeline did not curate directions.

reaction | equation | compartment | EC | gene rule | PMID
MNXR861_i: ATP:L-aspartate 4-phosphotransferase | ATP + L-aspartate(1-) <-> 4-phosphonato-L-aspartic acid(2-) + ADP | intracellular | 2.7.2.4 | CLM_1881 or CLM_2702 or CLM_3781 or MetaCyc_GCO3_1815_MONOMER or MetaCyc_GCO3_2622_MONOMER or MetaCyc_GCO3_3674_MONOMER | -
MNXR832_i: L-Aspartate-4-semialdehyde:NADP+ oxidoreductase (phosphorylating) | H(+) + 4-phosphonato-L-aspartic acid(2-) + NADPH <-> L-aspartate 4-semialdehyde + NADP(+) + phosphate | intracellular | 1.2.1.11 | CLM_3564 or MetaCyc_GCO3_3461_MONOMER | -
MNXR3044_i: L-Homoserine:NAD+ oxidoreductase | H(+) + NADH(2-) + L-aspartate 4-semialdehyde <-> L-homoserine zwitterion + NAD(+) | intracellular | 1.1.1.3 | CLM_1882 or CLM_2091 | -
MNXR3045_i: L-homoserine:NADP+ oxidoreductase | H(+) + L-aspartate 4-semialdehyde + NADPH <-> L-homoserine zwitterion + NADP(+) | intracellular | 1.1.1.3 | CLM_1882 or CLM_2091 or MetaCyc_GCO3_1816_MONOMER or MetaCyc_GCO3_2023_MONOMER | -
MNXR1556_i: 2,3,4,5-Tetrahydrodipicolinate:NADP+ oxidoreductase | H(+) + NADPH + (S)-2,3-dihydrodipicolinate <-> (S)-2,3,4,5-tetrahydrodipicolinate(2-) + NADP(+) | intracellular | 1.3.1.26 | CLM_0942 or CLM_3566 | -
MNXR15595_i: 2,3,4,5-Tetrahydrodipicolinate:NAD+ oxidoreductase | H(+) + NADH(2-) + (S)-2,3-dihydrodipicolinate <-> (S)-2,3,4,5-tetrahydrodipicolinate(2-) + NAD(+) | intracellular | 1.3.1.26 | CLM_0942 or CLM_3566 | -
MNXR5036_i: Succinyl-CoA:2,3,4,5-tetrahydropyridine-2,6-dicarboxylate N-succinyltransferase | H2O + (S)-2,3,4,5-tetrahydrodipicolinate(2-) + succinyl-CoA(5-) <-> CoA + L-2-succinylamino-6-oxoheptanedioate(3-) | intracellular | 2.3.1.117 | CLM_3568 | -
MNXR32377_i: N-Succinyl-L-2,6-diaminoheptanedioate:2-oxoglutarate amino-transferase | L-2-succinylamino-6-oxoheptanedioate(3-) + L-glutamate <-> N-(3-carboxylatopropionyl)-LL-2,6-diaminopimelate(2-) + 2-oxoglutarate | intracellular | 2.6.1.17 | MetaCyc_GCO3_2162_MONOMER | -
MNXR30562_i: L-2-aminoadipate:2-oxoglutarate aminotransferase | 2-oxoglutarate + L-2-aminoadipate <-> 2-oxoadipate(2-) + L-glutamate | intracellular | 2.6.1.39 | CLM_1959 | -
MNXR4792_i: N-Succinyl-LL-2,6-diaminoheptanedioate amidohydrolase | succinate(2-) + (2S,6S)-2,6-diaminopimelic acid dizwitterion <-> N-(3-carboxylatopropionyl)-LL-2,6-diaminopimelate(2-) + H2O | intracellular | 3.5.1.18 | CLM_3788 or MetaCyc_GCO3_3181_MONOMER | -
MNXR15641_i: R04336 | H(+) + H2O + (S)-2,3,4,5-tetrahydrodipicolinate(2-) <-> (S)-2-amino-6-oxopimelate | intracellular | 3.5.99.- | - | -
MNXR61396_i: L-aspartate-4-semialdehyde hydro-lyase [adding pyruvate and cyclizing; (2S,4S)-4-hydroxy-2,3,4,5-tetrahydrodipicolinate-forming] | pyruvate + L-aspartate 4-semialdehyde <-> H(+) + H2O + (4S)-4-hydroxy-2,3,4,5-tetrahydro-(2S)-dipicolinate | intracellular | 4.3.3.-, 4.3.3.7 | CLM_3565 or MetaCyc_GCO3_3462_MONOMER | -
MNXR5251_i: UDP-N-acetylmuramoyl-L-alanyl-D-glutamyl-meso-2,6-diaminoheptanedioate:D-alanyl-D-alanine ligase(ADP-forming) | H(+) + UDP-N-acetylmuramoyl-L-alanyl-D-glutamyl-6-carboxy-L-lysyl-D-alanyl-D-alanine + ADP + phosphate <-> UDP-N-acetylmuramoyl-L-alanyl-D-gamma-glutamyl-meso-2,6-diaminoheptanedioate(4-) + ATP + D-alanyl-D-alanine | intracellular | 6.3.2.10, 6.3.2.15 | CLM_1695 or MetaCyc_GCO3_1638_MONOMER | -
MNXR5186_i: UDP-N-acetylmuramoyl-L-alanyl-D-glutamate:(L)-meso-2,6-diaminoheptanedioate gamma-ligase (ADP-forming) | H(+) + UDP-N-acetylmuramoyl-L-alanyl-D-gamma-glutamyl-meso-2,6-diaminoheptanedioate(4-) + ADP + phosphate <-> ATP + meso-2,6-diaminopimelic acid dizwitterion + UDP-N-acetylmuramoyl-L-alanyl-D-glutamate(4-) | intracellular | 6.3.2.13 | CLM_1694 or MetaCyc_GCO3_1637_MONOMER | -
MNXR1432_i: LL-2,6-Diaminoheptanedioate 2-epimerase | (2S,6S)-2,6-diaminopimelic acid dizwitterion <-> meso-2,6-diaminopimelic acid dizwitterion | intracellular | 5.1.1.7 | CLM_2129 or MetaCyc_GCO3_2060_MONOMER | -
MNXR1430_i: meso-2,6-diaminoheptanedioate carboxy-lyase (L-lysine-forming) | H(+) + meso-2,6-diaminopimelic acid dizwitterion <-> CO(2) + L-lysinium(1+) | intracellular | 4.1.1.20 | CLM_3780 or MetaCyc_GCO3_3673_MONOMER | -
MNXR3441_i: 2-Hydroxybutane-1,2,4-tricarboxylate hydro-lyase | H2O + but-1-ene-1,2,4-tricarboxylate <-> (2R)-homocitrate | intracellular | 4.2.1.114, 4.2.1.36, 4.2.1.79 | CLM_0497 | -

Genes: CLM_1881, CLM_2702, CLM_3781, MetaCyc_GCO3_1815_MONOMER, MetaCyc_GCO3_2622_MONOMER, MetaCyc_GCO3_3674_MONOMER, CLM_3564, MetaCyc_GCO3_3461_MONOMER, CLM_1882, CLM_2091, MetaCyc_GCO3_1816_MONOMER, MetaCyc_GCO3_2023_MONOMER, CLM_1695, MetaCyc_GCO3_1638_MONOMER, CLM_3565, MetaCyc_GCO3_3462_MONOMER, CLM_0942, CLM_3566, CLM_3568, CLM_3788, MetaCyc_GCO3_3181_MONOMER, CLM_2129, MetaCyc_GCO3_2060_MONOMER, CLM_3780, MetaCyc_GCO3_3673_MONOMER, CLM_1959, CLM_1694, MetaCyc_GCO3_1637_MONOMER, CLM_0497, MetaCyc_GCO3_2162_MONOMER